Membrane Lipid Metabolism in Eikenella corrodens ATCC 23834
Subsystem of EMBL GEMs Eikenella corrodens ATCC 23834, a genome-scale metabolic model of Eikenella corrodens ATCC 23834. It holds 26 reactions and 17 genes.
The model file names no subsystems; reactions are grouped by the subsystem or pathway that their identifiers have in BiGG, VMH, KEGG or MetaCyc, so a group may be only a fragment of its pathway.

reaction | equation | compartment | EC | gene rule | PMID
ACCOAC: Acetyl-CoA carboxylase | Acetyl-CoA + ATP + Bicarbonate => ADP + H+ + Malonyl-CoA + Phosphate | cytosol | 6.4.1.2 | accD and CKV94_RS01495 and WP_003824562.1 and accC | -
MCOATA: Malonyl-CoA-ACP transacylase | Acyl carrier protein + Malonyl-CoA <=> CoA + Malonyl-[acyl-carrier protein] | cytosol | 2.3.1.86 | fabD or (fabD and acpP) | -
C120SN: Fatty acid biosynthesis (n-C12:0) | Acetoacetyl-ACP + 14 H+ + 4 Malonyl-[acyl-carrier protein] + 10 NADPH => 4 Acyl carrier protein + 4 CO2 + Dodecanoyl-ACP (n-C12:0ACP) + 5 H2O + 10 NADP+ | cytosol | - | (fabG and fabI and fabZ and fabB) or (fabG and fabI and fabZ and fabF) or (fabG and fabI and fabB and fabA) or (fabG and fabI and fabF and fabA) | -
ACOATA: Acetyl-CoA ACP transacylase | Acyl carrier protein + Acetyl-CoA <=> Acetyl-ACP + CoA | cytosol | 2.3.1.86 | CKV94_RS00365 or fabB or CKV94_RS05380 or CKV94_RS04305 or CKV94_RS01805 or (CKV94_RS00365 and acpP) | -
KAS14: Beta-ketoacyl-ACP synthase | Acetyl-ACP + H+ + Malonyl-[acyl-carrier protein] => Acyl carrier protein + Acetoacetyl-ACP + CO2 | cytosol | 2.3.1.86 | CKV94_RS00365 or fabB or CKV94_RS05380 or CKV94_RS04305 or fabF or CKV94_RS01805 | -
C140SN: Fatty acid biosynthesis (n-C14:0) | Acetoacetyl-ACP + 17 H+ + 5 Malonyl-[acyl-carrier protein] + 12 NADPH => 5 Acyl carrier protein + 5 CO2 + 6 H2O + Myristoyl-ACP (n-C14:0ACP) + 12 NADP+ | cytosol | - | (fabG and fabI and fabZ and fabB) or (fabG and fabI and fabZ and fabF) or (fabG and fabI and fabB and fabA) or (fabG and fabI and fabF and fabA) | -
C141SN: Fatty acid biosynthesis (n-C14:1) | Acetoacetyl-ACP + 16 H+ + 5 Malonyl-[acyl-carrier protein] + 11 NADPH => 5 Acyl carrier protein + 5 CO2 + 6 H2O + 11 NADP+ + Cis-tetradec-7-enoyl-[acyl-carrier protein] (n-C14:1) | cytosol | - | fabG and fabI and fabZ and fabB and fabA | -
C160SN: Fatty acid biosynthesis (n-C16:0) | Acetoacetyl-ACP + 20 H+ + 6 Malonyl-[acyl-carrier protein] + 14 NADPH => 6 Acyl carrier protein + 6 CO2 + 7 H2O + 14 NADP+ + Palmitoyl-ACP (n-C16:0ACP) | cytosol | - | (fabG and fabI and fabZ and fabB) or (fabG and fabI and fabZ and fabF) or (fabG and fabI and fabB and fabA) or (fabG and fabI and fabF and fabA) | -
C161SN: Fatty acid biosynthesis (n-C16:1) | Acetoacetyl-ACP + 19 H+ + 6 Malonyl-[acyl-carrier protein] + 13 NADPH => 6 Acyl carrier protein + 6 CO2 + 7 H2O + Cis-hexadec-9-enoyl-[acyl-carrier protein] (n-C16:1) + 13 NADP+ | cytosol | - | fabG and fabI and fabZ and fabB and fabA | -
C181SN: Fatty acid biosynthesis (n-C18:1) | Acetoacetyl-ACP + 22 H+ + 7 Malonyl-[acyl-carrier protein] + 15 NADPH => 7 Acyl carrier protein + 7 CO2 + 8 H2O + 15 NADP+ + Cis-octadec-11-enoyl-[acyl-carrier protein] (n-C18:1) | cytosol | - | fabG and fabI and fabZ and fabB and fabF and fabA | -
KAS16: 3-hydroxy-myristoyl-ACP synthesis | Dodecanoyl-ACP (n-C12:0ACP) + 2 H+ + Malonyl-[acyl-carrier protein] + NADPH => (R)-3-Hydroxytetradecanoyl-[acyl-carrier protein] + Acyl carrier protein + CO2 + NADP+ | cytosol | - | (fabG and fabB) or (fabG and fabF) | -
KAS15: Beta-ketoacyl-ACP synthase (2) | Acetyl-CoA + H+ + Malonyl-[acyl-carrier protein] => Acetoacetyl-ACP + CO2 + CoA | cytosol | 2.3.1.180 | CKV94_RS00365 or CKV94_RS05380 or CKV94_RS04305 or CKV94_RS01805 | -
MACPD: Malonyl-ACP decarboxylase | H+ + Malonyl-[acyl-carrier protein] => Acetyl-ACP + CO2 | cytosol | 4.1.1.87 | CKV94_RS00365 or fabB or CKV94_RS05380 or CKV94_RS04305 or CKV94_RS01805 | -
ACOAD1f: Acyl-CoA dehydrogenase (butanoyl-CoA) | Butanoyl-CoA + FAD <=> Crotonoyl-CoA + FADH2 | cytosol | 1.3.99.3 | CKV94_RS06375 | -
ACOAD2f: Acyl-CoA dehydrogenase (hexanoyl-CoA) | FAD + Hexanoyl-CoA (n-C6:0CoA) <=> FADH2 + Trans-Hex-2-enoyl-CoA | cytosol | 1.3.99.3 | CKV94_RS06375 | -
ACOAD3f: Acyl-CoA dehydrogenase (octanoyl-CoA) | FAD + Octanoyl-CoA (n-C8:0CoA) <=> FADH2 + Trans-Oct-2-enoyl-CoA | cytosol | 1.3.99.3 | CKV94_RS06375 | -
ECOAH3: 3-hydroxyacyl-CoA dehydratase (3-hydroxyoctanoyl-CoA) | (S)-3-Hydroxyoctanoyl-CoA <=> H2O + Trans-Oct-2-enoyl-CoA | cytosol | 4.2.1.74 | - | -
ACOAD4f: Acyl-CoA dehydrogenase (decanoyl-CoA) | Decanoyl-CoA (n-C10:0CoA) + FAD <=> Trans-Dec-2-enoyl-CoA + FADH2 | cytosol | 1.3.99.3 | CKV94_RS06375 | -
ACOAD5f: Acyl-CoA dehydrogenase (dodecanoyl-CoA) | Dodecanoyl-CoA (n-C12:0CoA) + FAD => Trans-Dodec-2-enoyl-CoA + FADH2 | cytosol | 1.3.99.3 | CKV94_RS06375 | -
ECOAH5: 3-hydroxyacyl-CoA dehydratase (3-hydroxydodecanoyl-CoA) | (S)-3-Hydroxydodecanoyl-CoA <=> Trans-Dodec-2-enoyl-CoA + H2O | cytosol | 4.2.1.74 | - | -
ACOAD6f: Acyl-CoA dehydrogenase (tetradecanoyl-CoA) | FAD + Tetradecanoyl-CoA (n-C14:0CoA) <=> FADH2 + Trans-Tetradec-2-enoyl-CoA | cytosol | 1.3.99.3 | CKV94_RS06375 | -
CTECOAI6: 3-cis-2-trans-enoyl-CoA isomerase | Tetradecenoyl-CoA (n-C14:1CoA) <=> Trans-Tetradec-2-enoyl-CoA | cytosol | 5.3.3.8 | - | -
ACOAD7f: Acyl-CoA dehydrogenase (hexadecanoyl-CoA) | FAD + Palmitoyl-CoA (n-C16:0CoA) <=> FADH2 + Trans-Hexadec-2-enoyl-CoA | cytosol | 1.3.99.3 | CKV94_RS06375 | -
ACOAD8f: Acyl-CoA dehydrogenase (octadecanoyl-CoA) | FAD + Stearoyl-CoA (n-C18:0CoA) <=> FADH2 + Trans-Octadec-2-enoyl-CoA | cytosol | - | CKV94_RS06375 | -
CTECOAI8: 3-cis-2-trans-enoyl-CoA isomerase | Octadecenoyl-CoA (n-C18:1CoA) <=> Trans-Octadec-2-enoyl-CoA | cytosol | 5.3.3.8 | - | -
HACD5: 3-hydroxyacyl-CoA dehydrogenase (3-oxododecanoyl-CoA) | 3-Oxododecanoyl-CoA + H+ + NADH <=> (S)-3-Hydroxydodecanoyl-CoA + NAD+ | cytosol | 1.1.1.35 | - | -